Non-homologous end-joining - Paraburkholderia sp. DD10
KEGG pathway padd03450
Organism: Paraburkholderia sp. DD10 (Prokaryotes > Bacteria > Betaproteobacteria > Paraburkholderia)
The steps and any description are KEGG's general ones. This genome's genes are matched to them by orthology.
Only part of this genome's gene assignments is listed here.
Class: Genetic Information Processing > Replication and repair

Genes
  ligD (ACOCG7_00575): bifunctional non-homologous end joining protein LigD [K01971; EC 6.5.1.1]
  ligD (ACOCG7_19740): bifunctional non-homologous end joining protein LigD [K01971; EC 6.5.1.1]
